Thiamine metabolism - Achromobacter sp. 77
KEGG pathway acho00730
Organism: Achromobacter sp. 77 (Prokaryotes > Bacteria > Betaproteobacteria > Achromobacter)
Derived from the reference map by orthology, which does not show that the pathway is active here.
Only part of this genome's gene assignments is listed here.
Class: Metabolism > Metabolism of cofactors and vitamins

Thiamine salvage pathway, HMP/HET => TMP (module M00899, complete in this genome):
(1) 5-(2-Hydroxyethyl)-4-methylthiazole => 4-Methyl-5-(2-phosphooxyethyl)thiazole. ATP + 5-(2-Hydroxyethyl)-4-methylthiazole <=> ADP + 4-Methyl-5-(2-phosphooxyethyl)thiazole (R04448, EC 2.7.1.50). Catalysed by hydroxyethylthiazole kinase: thiM (H4P35_15420).
(2) New starting compound: 4-Amino-5-hydroxymethyl-2-methylpyrimidine => 4-Amino-2-methyl-5-(phosphooxymethyl)pyrimidine. ATP + 4-Amino-5-hydroxymethyl-2-methylpyrimidine <=> ADP + 4-Amino-2-methyl-5-(phosphooxymethyl)pyrimidine (R03471, EC 2.7.1.49). Catalysed by hydroxymethylpyrimidine/phosphomethylpyrimidine kinase: thiD (H4P35_02255), H4P35_02590.
(3) 4-Amino-2-methyl-5-(phosphooxymethyl)pyrimidine => 4-Amino-5-hydroxymethyl-2-methylpyrimidine diphosphate. ATP + 4-Amino-2-methyl-5-(phosphooxymethyl)pyrimidine <=> ADP + 4-Amino-5-hydroxymethyl-2-methylpyrimidine diphosphate (R04509, EC 2.7.4.7). Catalysed by hydroxymethylpyrimidine/phosphomethylpyrimidine kinase: thiD, H4P35_02590.
(4) 4-Amino-5-hydroxymethyl-2-methylpyrimidine diphosphate + 4-Methyl-5-(2-phosphooxyethyl)thiazole => Thiamin monophosphate. 4-Amino-5-hydroxymethyl-2-methylpyrimidine diphosphate + 4-Methyl-5-(2-phosphooxyethyl)thiazole <=> Diphosphate + Thiamin monophosphate (R03223, EC 2.5.1.3). Catalysed by thiamine-phosphate pyrophosphorylase: H4P35_02585.

Thiamine biosynthesis, prokaryotes, AIR (+ DXP/tyrosine) => TMP/TPP (module M00127, partly present):
(1) Sulfur-carrier protein => Adenylyl-[sulfur-carrier protein]. Reaction R07459.
(2) Adenylyl-[sulfur-carrier protein] => Thiocarboxy-[sulfur-carrier protein]. Reaction R07461.
(3) New starting compound: L-Tyrosine => Iminoglycine. Reaction R10246.
(4) 1-Deoxy-D-xylulose 5-phosphate + Iminoglycine + Thiocarboxy-[sulfur-carrier protein] => 2-[(2R,5Z)-2-Carboxy-4-methylthiazol-5(2H)-ylidene]ethyl phosphate. 1-Deoxy-D-xylulose 5-phosphate + Iminoglycine + Thiocarboxy-[sulfur-carrier protein] <=> 2-[(2R,5Z)-2-Carboxy-4-methylthiazol-5(2H)-ylidene]ethyl phosphate + Sulfur-carrier protein + 2 H2O (R10247, EC 2.8.1.10). Catalysed by thiazole synthase: H4P35_02260.
(5) 2-[(2R,5Z)-2-Carboxy-4-methylthiazol-5(2H)-ylidene]ethyl phosphate => 2-(2-Carboxy-4-methylthiazol-5-yl)ethyl phosphate. Reaction R09977.
(6) New starting compound: Aminoimidazole ribotide => 4-Amino-2-methyl-5-(phosphooxymethyl)pyrimidine. Aminoimidazole ribotide + S-Adenosyl-L-methionine <=> 4-Amino-2-methyl-5-(phosphooxymethyl)pyrimidine + 5'-Deoxyadenosine + L-Methionine + Formate + CO (R03472, EC 4.1.99.17). Catalysed by phosphomethylpyrimidine synthase: thiC (H4P35_25125).
(7) 4-Amino-2-methyl-5-(phosphooxymethyl)pyrimidine => 4-Amino-5-hydroxymethyl-2-methylpyrimidine diphosphate. Reaction R04509 (thiD, H4P35_02590), as in step 3 of module M00899.
(8) 4-Amino-5-hydroxymethyl-2-methylpyrimidine diphosphate + 2-(2-Carboxy-4-methylthiazol-5-yl)ethyl phosphate => Thiamin monophosphate. 4-Amino-5-hydroxymethyl-2-methylpyrimidine diphosphate + 2-(2-Carboxy-4-methylthiazol-5-yl)ethyl phosphate <=> Thiamin monophosphate + Diphosphate + CO2 (R10712, EC 2.5.1.3). Catalysed by thiamine-phosphate pyrophosphorylase: H4P35_02585.
(9) Thiamin monophosphate => Thiamin diphosphate. ATP + Thiamin monophosphate <=> ADP + Thiamin diphosphate (R00617, EC 2.7.4.16). Catalysed by thiamine-monophosphate kinase: thiL (H4P35_22675).

Further reactions:
* Thiamin monophosphate => Thiamine. Thiamin monophosphate + H2O <=> Thiamine + Orthophosphate (R02135, EC 3.1.3.100). Catalysed by ribosome biogenesis GTPase / thiamine phosphate phosphatase: rsgA (H4P35_07165).
* Thiamin diphosphate => Thiamin monophosphate. Thiamin diphosphate + H2O <=> Thiamin monophosphate + Orthophosphate (R00615, EC 3.6.1.-). Catalysed by ribosome biogenesis GTPase / thiamine phosphate phosphatase: rsgA.
* Thiamin diphosphate => Thiamin triphosphate. Thiamin diphosphate + ADP <=> Thiamin triphosphate + AMP (R11319, EC 2.7.4.3). Catalysed by adenylate kinase: adk (H4P35_16145).
* Thiamine => 4-Amino-5-hydroxymethyl-2-methylpyrimidine + 5-(2-Hydroxyethyl)-4-methylthiazole. Thiamine + H2O <=> 4-Amino-5-hydroxymethyl-2-methylpyrimidine + 5-(2-Hydroxyethyl)-4-methylthiazole + H+ (R02133, EC 3.5.99.2). Catalysed by thiaminase (transcriptional activator TenA): tenA (H4P35_25760).
* 4-Amino-5-aminomethyl-2-methylpyrimidine => 4-Amino-5-hydroxymethyl-2-methylpyrimidine. 4-Amino-5-aminomethyl-2-methylpyrimidine + H2O <=> 4-Amino-5-hydroxymethyl-2-methylpyrimidine + Ammonia (R09993, EC 3.5.99.2). Catalysed by thiaminase (transcriptional activator TenA): tenA.
* D-Glyceraldehyde 3-phosphate + Pyruvate => 1-Deoxy-D-xylulose 5-phosphate. Pyruvate + D-Glyceraldehyde 3-phosphate <=> 1-Deoxy-D-xylulose 5-phosphate + CO2 (R05636, EC 2.2.1.7). Catalysed by 1-deoxy-D-xylulose-5-phosphate synthase: dxs (H4P35_07485).
* [Enzyme]-cysteine + L-Cysteine => [Enzyme]-S-sulfanylcysteine. [Enzyme]-cysteine + L-Cysteine <=> [Enzyme]-S-sulfanylcysteine + L-Alanine (R07460, EC 2.8.1.7). Catalysed by cysteine desulfurase: H4P35_15615.

Modules complete in this genome:
* Thiamine salvage pathway, HMP/HET => TMP (M00899)
